Propanoate metabolism in an organism or community that the file does not name
Subsystem of AAA044D11_SEED_model (celawson87/reverseEcology), a genome-scale metabolic model of an organism or community that the file does not name. It holds 6 reactions and 4 genes.
The model file names no subsystems; reactions are grouped by the subsystem or pathway that their identifiers have in BiGG, VMH, KEGG or MetaCyc, so a group may be only a fragment of its pathway.

1. Propinol adenylate:CoA ligase (AMP-forming) (rxn00675_c0), EC 6.2.1.17
   CoA + Propionyladenylate -> Propionyl-CoA + AMP  (cytosol_0)
   Genes: AAA044D11_CDS_740

2. Propanoate:CoA ligase (ADP-forming) (rxn00669_c0), EC 6.2.1.13
   ATP + Propionate + CoA <-> Propionyl-CoA + Phosphate + ADP  (cytosol_0)
   Genes: unknown gene and AAA044D11_CDS_740

3. 2-Methylcitrate oxaloacetate-lyase (rxn00679_c0), EC 4.1.3.31
   Propionyl-CoA + Oxaloacetate + H2O -> H+ + CoA + 2-Methylcitrate  (cytosol_0)
   Genes: AAA044D11_CDS_649

4. 2-Hydroxybutane-1,2,3-tricarboxylate hydro-lyase (rxn03060_c0), EC 4.2.1.79
   2-Methylcitrate <-> cis-2-Methylaconitate + H2O  (cytosol_0)
   Genes: AAA044D11_CDS_46

5. Propanoate:CoA ligase (AMP-forming) (rxn00986_c0), EC 6.2.1.17
   PPi + Propionyladenylate -> H+ + ATP + Propionate  (cytosol_0)
   Genes: AAA044D11_CDS_740

6. (2S,3R)-3-Hydroxybutane-1,2,3-tricarboxylate pyruvate-lyase (rxn00289_c0), EC 4.1.3.30
   Methylisocitrate <-> Succinate + Pyruvate  (cytosol_0)
   Genes: AAA044D11_CDS_650